Glycine and Serine Metabolism in an organism or community that the file does not name
Subsystem of SRR9205675.asm1 (Gibbons-Lab/2021_microbiome_course_data), a genome-scale metabolic model of an organism or community that the file does not name. It holds 15 reactions and 20 genes.
The model file names no subsystems; reactions are grouped by the subsystem or pathway that their identifiers have in BiGG, VMH, KEGG or MetaCyc, so a group may be only a fragment of its pathway.

reaction | equation | compartment | EC | gene rule | PMID
AHGDx: (S)-alpha-hydroxyglutarate dehydrogenase | (S)-2-Hydroxyglutarate + NAD+ ⇌ 2-Oxoglutarate + H+ + NADH | cytosol | 1.1.1.272, 1.1.1.399 | k141_186_88 | -
DSERDHr: D-serine dehydrogenase | NADP+ + D-Serine ⇌ 2-Aminomalonate semialdehyde + H+ + NADPH | cytosol | - | k141_63_57 | -
LSERDHr: L-serine dehydrogenase | NADP+ + L-Serine ⇌ 2-Aminomalonate semialdehyde + H+ + NADPH | cytosol | 1.1.1.276 | k141_63_57 | -
GLYCK2: Glycerate kinase | ATP + (R)-Glycerate → D-Glycerate 2-phosphate + ADP + H+ | cytosol | 2.7.1.165, 2.7.1.31 | k141_108_51 | -
HSDxi: Homoserine dehydrogenase  NADH   irreversible | L-Aspartate 4-semialdehyde + H+ + NADH → L-Homoserine + NAD+ | cytosol | 1.1.1.3 | k141_89_22 | -
PGCD: Phosphoglycerate dehydrogenase | 3-Phospho-D-glycerate + NAD+ → 3-Phosphohydroxypyruvate + H+ + NADH | cytosol | 1.1.1.95 | k141_119_187 or k141_186_140 or k141_186_88 or k141_86_28 or (k141_186_88 and k141_86_28) | -
PSERT: Phosphoserine transaminase | 3-Phosphohydroxypyruvate + L-Glutamate → 2-Oxoglutarate + O-Phospho-L-serine | cytosol | 2.6.1.52 | k141_144_45 or k141_186_139 | -
PSP_L: Phosphoserine phosphatase (L-serine) | H2O + O-Phospho-L-serine → Phosphate + L-Serine | cytosol | 3.1.3.3 | k141_87_17 | -
GHMT2r: Glycine hydroxymethyltransferase, reversible | L-Serine + 5,6,7,8-Tetrahydrofolate ⇌ Glycine + H2O + 5,10-Methylenetetrahydrofolate | cytosol | 2.1.2.1 | k141_155_40 | -
GLYAT: Glycine C-acetyltransferase | Acetyl-CoA + Glycine ⇌ L-2-Amino-3-oxobutanoate + CoA | cytosol | 2.3.1.29, 2.3.1.37 | k141_121_15 | -
SERD_L: L-serine deaminase | L-Serine → Ammonium + Pyruvate | cytosol | 4.3.1.15, 4.3.1.17, 4.3.1.19 | k141_117_14 or k141_119_75 | -
PSP_Lpp: Phospho-L-serine phosphatase (periplasmic) | H2O + O-Phospho-L-serine → Phosphate + L-Serine | periplasm | 3.1.3.3 | k141_124_62 | -
SARCOX: Sarcosine oxidase | H2O + O2 + Sarcosine → Formaldehyde + Glycine + Hydrogen peroxide | cytosol | 1.5.3.1 | k141_54_86 | -
SERD_D: D-serine deaminase | D-Serine → Ammonium + Pyruvate | cytosol | 4.3.1.18 | k141_117_14 | -
THRD: L-threonine dehydrogenase | NAD+ + L-Threonine → L-2-Amino-3-oxobutanoate + H+ + NADH | cytosol | 1.1.1.103 | k141_121_14 or k141_145_206 or k141_185_179 or k141_54_82 | -